# Thiamine metabolism - Blattabacterium sp. (Mastotermes darwiniensis)
KEGG pathway bmm00730
Organism: Blattabacterium sp. (Mastotermes darwiniensis) (Prokaryotes > Bacteria > Bacteroidota > Blattabacterium)
The steps and any description are KEGG's general ones. This genome's genes are matched to them by orthology.
Class: Metabolism > Metabolism of cofactors and vitamins

[Reactions]
Thiamine => Thiamin diphosphate. ATP + Thiamine <=> AMP + Thiamin diphosphate (R00619, EC 2.7.6.2). Catalysed by thiamine pyrophosphokinase: MADAR_021.
Thiamin diphosphate => Thiamin triphosphate. Thiamin diphosphate + ADP <=> Thiamin triphosphate + AMP (R11319, EC 2.7.4.3). Catalysed by adenylate kinase: adk (MADAR_398).
[Enzyme]-cysteine + L-Cysteine => [Enzyme]-S-sulfanylcysteine. [Enzyme]-cysteine + L-Cysteine <=> [Enzyme]-S-sulfanylcysteine + L-Alanine (R07460, EC 2.8.1.7). Catalysed by cysteine desulfurase: iscS (MADAR_461).
